# Oxidative phosphorylation - Burkholderia pseudomallei MSHR305
KEGG pathway bpse00190
Organism: Burkholderia pseudomallei MSHR305 (Prokaryotes > Bacteria > Betaproteobacteria > Burkholderia)
Genes are placed on KEGG's reference pathway by orthology. The organism may not use every step.
Class: Metabolism > Energy metabolism

[Reactions]
  Succinate + Quinone => Fumarate + Hydroquinone. Quinone + Succinate <=> Hydroquinone + Fumarate (R02164, EC 1.3.5.1). Catalysed by succinate dehydrogenase flavoprotein subunit: sdhA (BDL_5072); succinate dehydrogenase iron-sulfur subunit: BDL_5071, BDL_5736; succinate dehydrogenase cytochrome b subunit: sdhC (BDL_5074); succinate dehydrogenase membrane anchor subunit: sdhD (BDL_5073).
  Ubiquinone + NADH + H+ => Ubiquinol + NAD+. Ubiquinone + NADH + H+ + 4 H+ <=> Ubiquinol + NAD+ + 4 H+ (R11945, EC 7.1.1.2). Catalysed by NADH-quinone oxidoreductase subunit A: BDL_816; NADH-quinone oxidoreductase subunit B: ndufs7 (BDL_2350), BDL_815; NADH-quinone oxidoreductase subunit C: nuoC (BDL_814); NADH-quinone oxidoreductase subunit D: nuoD (BDL_813); NADH-quinone oxidoreductase subunit E: nuoE (BDL_812); NADH-quinone oxidoreductase subunit F: nuoF (BDL_811); NADH-quinone oxidoreductase subunit G: nuoG (BDL_810); NADH-quinone oxidoreductase subunit H: BDL_809; NADH-quinone oxidoreductase subunit I: BDL_808; NADH-quinone oxidoreductase subunit J: BDL_807; NADH-quinone oxidoreductase subunit K: BDL_806; NADH-quinone oxidoreductase subunit L: BDL_805; NADH-quinone oxidoreductase subunit M: BDL_804; NADH-quinone oxidoreductase subunit N: BDL_803.

[Other genes on the map]
  BDL_5168: FAD dependent oxidoreductase family protein [K03885; EC 1.6.5.9]
  petA (BDL_2275): ubiquinol-cytochrome c reductase, iron-sulfur subunit [K00411; EC 7.1.1.8]
  BDL_2276: hypothetical protein [K00412]
  BDL_2277: cytochrome C1 family protein [K00413]
  cyoE (BDL_1519): protoheme IX farnesyltransferase [K02257; EC 2.5.1.141]
  cyoD (BDL_3109): cytochrome o ubiquinol oxidase subunit IV [K02300]
  cyoD (BDL_5299): cytochrome o ubiquinol oxidase subunit IV [K02300]
  BDL_1524: cytochrome c oxidase subunit III family protein [K02276; EC 7.1.1.9]
  ctaD (BDL_1527): cytochrome c oxidase, subunit I [K02274; EC 7.1.1.9]
  ctaD (BDL_5920): cytochrome c oxidase, subunit I [K02274; EC 7.1.1.9]
  BDL_762: cytochrome C and Quinol oxidase polypeptide I family protein [K02274; EC 7.1.1.9]
  ctaD (BDL_1281): cytochrome c oxidase, subunit I [K15408; EC 7.1.1.9]
  coxB (BDL_1280): cytochrome c oxidase, subunit II [K02275; EC 7.1.1.9]
  coxB (BDL_1528): cytochrome c oxidase, subunit II [K02275; EC 7.1.1.9]
  BDL_2: cytochrome C oxidase subunit II, periplasmic domain protein [K02275; EC 7.1.1.9]
  BDL_763: cytochrome C oxidase subunit II, periplasmic domain protein [K02275; EC 7.1.1.9]
  BDL_1526: cytochrome c oxidase assembly CtaG/Cox11 family protein [K02258]
  BDL_1520: cytochrome oxidase assembly family protein [K02259; EC 1.17.99.9]
  cyoC (BDL_3110): cytochrome o ubiquinol oxidase, subunit III [K02299]
  cyoC (BDL_5300): cytochrome o ubiquinol oxidase, subunit III [K02299]
  cyoB (BDL_3111): cytochrome o ubiquinol oxidase, subunit I [K02298; EC 7.1.1.3]
  cyoB (BDL_5301): cytochrome o ubiquinol oxidase, subunit I [K02298; EC 7.1.1.3]
  cyoA (BDL_3112): ubiquinol oxidase, subunit II [K02297; EC 7.1.1.3]
  cyoA (BDL_5302): ubiquinol oxidase, subunit II [K02297; EC 7.1.1.3]
  cydA (BDL_1477): cytochrome d ubiquinol oxidase subunit 1 [K00425; EC 7.1.1.7]
  BDL_4684: bacterial Cytochrome Ubiquinol Oxidase family protein [K00425; EC 7.1.1.7]
  BDL_6130: bacterial Cytochrome Ubiquinol Oxidase family protein [K00425; EC 7.1.1.7]
  cydB (BDL_1478): cytochrome d ubiquinol oxidase, subunit II [K00426; EC 7.1.1.7]
  cydB (BDL_4683): cytochrome d ubiquinol oxidase, subunit II [K00426; EC 7.1.1.7]
  cydB (BDL_6129): cytochrome d ubiquinol oxidase, subunit II [K00426; EC 7.1.1.7]
  BDL_139: cyd operon protein YbgT [K00424; EC 7.1.1.7]
  BDL_1479: cyd operon protein YbgT [K00424; EC 7.1.1.7]
  cyt (BDL_1068): cytochrome c-552 domain protein [K08738]
  ph_c-552 (BDL_2104): cytochrome c [K08738]
  atpA (BDL_1979): ATP synthase F1, alpha subunit [K02111; EC 7.1.2.2, 7.2.2.1]
  atpA (BDL_5354): ATP synthase F1, alpha subunit [K02111; EC 7.1.2.2, 7.2.2.1]
  atpD (BDL_1981): ATP synthase F1, beta subunit [K02112; EC 7.1.2.2, 7.2.2.1]
  atpD (BDL_5361): ATP synthase F1, beta subunit [K02112; EC 7.1.2.2, 7.2.2.1]
  atpG (BDL_1980): ATP synthase F1, gamma subunit [K02115]
  BDL_5353: ATP synthase family protein [K02115]
  atpH (BDL_1978): ATP synthase F1, delta subunit [K02113]
  atpC (BDL_1982): ATP synthase F1, epsilon subunit [K02114]
  BDL_5360: ATP synthase, Delta/Epsilon chain, beta-sandwich domain protein [K02114]
  atpB (BDL_1975): ATP synthase F0, A subunit [K02108]
  BDL_5357: ATP synthase A chain family protein [K02108]
  atpF (BDL_1977): ATP synthase F0, B subunit [K02109]
  BDL_5355: ATP synthase delta (OSCP) subunit [K02109]
  atpE (BDL_1976): ATP synthase F0, C subunit [K02110]
  atpE (BDL_5356): ATP synthase F0, C subunit [K02110]
  BDL_1015: inorganic pyrophosphatase family protein [K01507; EC 3.6.1.1]
  ppk1 (BDL_650): polyphosphate kinase 1 [K00937; EC 2.7.4.1]
  ppk2 (BDL_4576): polyphosphate kinase 2 [K22468; EC 2.7.4.34]

[Modules complete in this genome]
  Cytochrome bd ubiquinol oxidase (M00153)
  NADH:quinone oxidoreductase, prokaryotes (M00144)
  Succinate dehydrogenase, prokaryotes (M00149)
  Cytochrome bc1 complex respiratory unit (M00151)
  Cytochrome c oxidase, prokaryotes (M00155)
  Cytochrome o ubiquinol oxidase (M00417)
  F-type ATPase, prokaryotes and chloroplasts (M00157)
